Lactobacillus sakei strain RI-500 (Tjmoutinho/Lactobacillus): Glycerophospholipid metabolism
Organism: Latilactobacillus sakei
9 reactions and 12 genes.
The model file names no subsystems; reactions are grouped by the subsystem or pathway that their identifiers have in BiGG, VMH, KEGG or MetaCyc, so a group may be only a fragment of its pathway.

1. sn-Glycero-3-phosphocholine glycerophosphohydrolase (rxn00758_c), EC 3.1.4.2, 3.1.4.46
   H2O + Glycerophosphocholine => H+ + Glycerol-3-phosphate + Choline  (cytosol)
   Genes: 1599__SBML_DOTBSBML_DOT__peg_._1104 or 1599__SBML_DOTBSBML_DOT__peg_._1360 or 1599__SBML_DOTBSBML_DOT__peg_._1361 or 1599__SBML_DOTBSBML_DOT__peg_._534

2. sn-Glycerol-3-phosphate:NADP+ 2-oxidoreductase (rxn00612_c), EC 1.1.1.94
   NADP + Glycerol-3-phosphate <=> NADPH + H+ + Glycerone-phosphate  (cytosol)
   Genes: 1599__SBML_DOTBSBML_DOT__peg_._280 or 1599__SBML_DOTBSBML_DOT__peg_._280

3. sn-Glycerol-3-phosphate:NAD+ 2-oxidoreductase (rxn00611_c), EC 1.1.1.8, 1.1.1.94
   NAD + Glycerol-3-phosphate <=> NADH + H+ + Glycerone-phosphate  (cytosol)
   Genes: 1599__SBML_DOTBSBML_DOT__peg_._280 or 1599__SBML_DOTBSBML_DOT__peg_._280

4. sn-Glycerol-3-phosphate:(acceptor) 2-oxidoreductase (rxn00616_c), EC 1.1.5.3, 1.1.99.5
   FAD + H+ + Glycerol-3-phosphate <=> Glycerone-phosphate + FADH2  (cytosol)
   Genes: 1599__SBML_DOTBSBML_DOT__peg_._1152

5. sn-Glycero-3-phosphoethanolamine glycerophosphohydrolase (rxn01073_c), EC 3.1.4.2, 3.1.4.46
   H2O + Glycerophosphoethanolamine <=> H+ + Glycerol-3-phosphate + Aminoethanol  (cytosol)
   Genes: 1599__SBML_DOTBSBML_DOT__peg_._1104 or 1599__SBML_DOTBSBML_DOT__peg_._1360 or 1599__SBML_DOTBSBML_DOT__peg_._1361 or 1599__SBML_DOTBSBML_DOT__peg_._534

6. CTP:sn-glycerol-3-phosphate cytidylyltransferase (rxn00621_c), EC 2.7.7.39
   CTP + Glycerol-3-phosphate <=> PPi + CDPglycerol  (cytosol)
   Genes: 1599__SBML_DOTBSBML_DOT__peg_._1559 or 1599__SBML_DOTBSBML_DOT__peg_._578

7. ethanolamine ammonia-lyase (acetaldehyde-forming) (rxn00539_c), EC 4.3.1.7
   Aminoethanol <=> NH3 + Acetaldehyde  (cytosol)
   Genes: 1599__SBML_DOTBSBML_DOT__peg_._1156 or 1599__SBML_DOTBSBML_DOT__peg_._1540

8. ATP:choline phosphotransferase (rxn00751_c), EC 2.7.1.32
   ATP + Choline <=> ADP + H+ + Phosphocholine  (cytosol)
   Genes: 1599__SBML_DOTBSBML_DOT__peg_._870

9. CTP:ethanolamine-phosphate cytidylyltransferase (rxn01479_c), EC 2.7.7.14
   CTP + Phosphoethanolamine <=> PPi + CDPethanolamine  (cytosol)
   Genes: 1599__SBML_DOTBSBML_DOT__peg_._1767